A KEGG organism pathway
Organism: Klebsiella pneumoniae subsp. rhinoscleromatis SB3432 (Prokaryotes > Bacteria > Enterobacteria > Klebsiella)
Projected from a reference pathway through KEGG orthologs, so not all of it need apply to this organism.

Genes
  gapA (KPR_2242): highly similar to glyceraldehyde-3-phosphate dehydrogenase from Salmonella typhimurium (sp|P0A1P0) [K00134; EC 1.2.1.12]
  unnamed protein product (KPR_2841): highly similar to glyceraldehyde-3-phosphate dehydrogenase from Escherichia coli B185 (tr|D6I8Z9) [K00134; EC 1.2.1.12]

This pathway is Pathogenic Escherichia coli infection - Klebsiella pneumoniae subsp. rhinoscleromatis SB3432.
KEGG pathway kpr05130
Class: Human Diseases > Infectious disease: bacterial

Enteropathogenic E. coli (EPEC) and enterohemorrhagic E. coli (EHEC) are closely related pathogenic strains of Escherichia coli. The hallmark of EPEC/EHEC infections is induction of attaching and effacing (A/E) lesions that damage intestinal epithelial cells. The capacity to form A/E lesions is encoded mainly by the locus of enterocyte effacement (LEE) pathogenicity island. Tir, Map, EspF, EspG are known LEE-encoded effector proteins secreted via the type III secretion system, which is also LEE-encoded, into the host cell. EPEC and EHEC Tir's link the extracellular bacterium to the cell cytoskeleton. Map and EspF are involved in mitochondrion membrane permeabilization. EspG interacts with tubulins and stimulates microtubule destabilization. LEE-encoded adhesin or intimin (Eae) is exported via the general secretory pathway to the periplasm, where it is inserted into the outer membrane. In addition to Tir, two potential host cell-carried intimin receptors, beta1 integrin (ITGB1) and nucleolin (NCL), have so far been identified. The distinguishing feature of EHEC is the elaboration of Shiga-like toxin (Stx). Stx cleaves ribosomal RNA, thereby disrupting protein synthesis and killing the intoxicated epithelial or endothelial cells.
